cochliobolus_maize_leaf_community (niazchebuet/mazie_CH): Ascorbate and aldarate metabolism
Organism: an organism or community that the file does not name
63 reactions and 52 genes.
The model file names no subsystems; reactions are grouped by the subsystem or pathway that their identifiers have in BiGG, VMH, KEGG or MetaCyc, so a group may be only a fragment of its pathway.

1. L-ascorbate oxygen oxidoreductase (R00068[m])
   2 Ascorbate + Oxygen ⇌ 2 Dehydroascorbate + 2 H2O  (mitochondrion)
   Genes: GRMZM2G360529 or GRMZM2G141376 or GRMZM2G360529 or GRMZM2G386170 or GRMZM2G360529 or GRMZM2G142584 or GRMZM2G360529 or GRMZM2G068682 or GRMZM2G360529 or GRMZM2G043301 or GRMZM2G360529 or GRMZM2G064106 or GRMZM2G360529 or GRMZM2G163535 or GRMZM2G360529 or GRMZM2G076225 or GRMZM2G360529 or GRMZM2G416509 or GRMZM2G360529 or GRMZM2G129064 or GRMZM2G360529 or GRMZM2G076985 or GRMZM2G360529 or GRMZM2G157929 or GRMZM2G360529 or AC177897.2_FGP022 or GRMZM2G141376 or GRMZM2G386170 or GRMZM2G141376 or GRMZM2G142584 or GRMZM2G141376 or GRMZM2G068682 or GRMZM2G141376 or GRMZM2G043301 or GRMZM2G141376 or GRMZM2G064106 or GRMZM2G141376 or GRMZM2G163535 or GRMZM2G141376 or GRMZM2G076225 or GRMZM2G141376 or GRMZM2G416509 or GRMZM2G141376 or GRMZM2G129064 or GRMZM2G141376 or GRMZM2G076985 or GRMZM2G141376 or GRMZM2G157929 or GRMZM2G141376 or AC177897.2_FGP022 or GRMZM2G386170 or GRMZM2G142584 or GRMZM2G386170 or GRMZM2G068682 or GRMZM2G386170 or GRMZM2G043301 or GRMZM2G386170 or GRMZM2G064106 or GRMZM2G386170 or GRMZM2G163535 or GRMZM2G386170 or GRMZM2G076225 or GRMZM2G386170 or GRMZM2G416509 or GRMZM2G386170 or GRMZM2G129064 or GRMZM2G386170 or GRMZM2G076985 or GRMZM2G386170 or GRMZM2G157929 or GRMZM2G386170 or AC177897.2_FGP022 or GRMZM2G142584 or GRMZM2G068682 or GRMZM2G142584 or GRMZM2G043301 or GRMZM2G142584 or GRMZM2G064106 or GRMZM2G142584 or GRMZM2G163535 or GRMZM2G142584 or GRMZM2G076225 or GRMZM2G142584 or GRMZM2G416509 or GRMZM2G142584 or GRMZM2G129064 or GRMZM2G142584 or GRMZM2G076985 or GRMZM2G142584 or GRMZM2G157929 or GRMZM2G142584 or AC177897.2_FGP022 or GRMZM2G068682 or GRMZM2G043301 or GRMZM2G068682 or GRMZM2G064106 or GRMZM2G068682 or GRMZM2G163535 or GRMZM2G068682 or GRMZM2G076225 or GRMZM2G068682 or GRMZM2G416509 or GRMZM2G068682 or GRMZM2G129064 or GRMZM2G068682 or GRMZM2G076985 or GRMZM2G068682 or GRMZM2G157929 or GRMZM2G068682 or AC177897.2_FGP022 or GRMZM2G043301 or GRMZM2G064106 or GRMZM2G043301 or GRMZM2G163535 or GRMZM2G043301 or GRMZM2G076225 or GRMZM2G043301 or GRMZM2G416509 or GRMZM2G043301 or GRMZM2G129064 or GRMZM2G043301 or GRMZM2G076985 or GRMZM2G043301 or GRMZM2G157929 or GRMZM2G043301 or AC177897.2_FGP022 or GRMZM2G064106 or GRMZM2G163535 or GRMZM2G064106 or GRMZM2G076225 or GRMZM2G064106 or GRMZM2G416509 or GRMZM2G064106 or GRMZM2G129064 or GRMZM2G064106 or GRMZM2G076985 or GRMZM2G064106 or GRMZM2G157929 or GRMZM2G064106 or AC177897.2_FGP022 or GRMZM2G163535 or GRMZM2G076225 or GRMZM2G163535 or GRMZM2G416509 or GRMZM2G163535 or GRMZM2G129064 or GRMZM2G163535 or GRMZM2G076985 or GRMZM2G163535 or GRMZM2G157929 or GRMZM2G163535 or AC177897.2_FGP022 or GRMZM2G076225 or GRMZM2G416509 or GRMZM2G076225 or GRMZM2G129064 or GRMZM2G076225 or GRMZM2G076985 or GRMZM2G076225 or GRMZM2G157929 or GRMZM2G076225 or AC177897.2_FGP022 or GRMZM2G416509 or GRMZM2G129064 or GRMZM2G416509 or GRMZM2G076985 or GRMZM2G416509 or GRMZM2G157929 or GRMZM2G416509 or AC177897.2_FGP022 or GRMZM2G129064 or GRMZM2G076985 or GRMZM2G129064 or GRMZM2G157929 or GRMZM2G129064 or AC177897.2_FGP022 or GRMZM2G076985 or GRMZM2G157929 or GRMZM2G076985 or AC177897.2_FGP022 or GRMZM2G157929 or AC177897.2_FGP022 or GRMZM2G141376

2. GDP-mannose 3,5-epimerase (R00889[c])
   GDP-Mannose → GDP-L-Galactose  (cytosol)
   Genes: GRMZM2G124434

3. rxn07488 (R07673[c])
   GDP-L-Gulose ⇌ GDP-L-Galactose  (cytosol)
   Genes: GRMZM2G124434

4. GDP-mannose 3,5-epimerase (R00889[d])
   GDP-Mannose → GDP-L-Galactose  (d)
   Genes: GRMZM2G124434

5. rxn07488 (R07673[d])
   GDP-L-Gulose ⇌ GDP-L-Galactose  (d)
   Genes: GRMZM2G124434

6. myo-Inositol oxygen oxidoreductase (R01184[c])
   Myo-Inositol + Oxygen → H2O + D-Glucuronate  (cytosol)
   Genes: GRMZM2G126900

7. myo-Inositol oxygen oxidoreductase (R01184[d])
   Myo-Inositol + Oxygen → H2O + D-Glucuronate  (d)
   Genes: GRMZM2G126900

8. L-Gulono-1,4-lactone lactonohydrolase (R02933[c])
   L-Gulono-1,4-Lactone + H2O ⇌ L-Gulonate  (cytosol)

9. L-Gulono-1,4-lactone lactonohydrolase (R02933[d])
   L-Gulono-1,4-Lactone + H2O ⇌ L-Gulonate  (d)

10. D-Glucuronolactone NAD+ oxidoreductase (R02957[c])
   D-Glucuronolactone + 2 H2O + NAD ⇌ D-Glucarate + H+ + NADH  (cytosol)
   Genes: GRMZM2G130440

11. D-Glucuronolactone NAD+ oxidoreductase (R02957[m])
   D-Glucuronolactone + 2 H2O + NAD ⇌ D-Glucarate + H+ + NADH  (mitochondrion)
   Genes: GRMZM2G130440

12. D-Glucuronolactone NAD+ oxidoreductase (R02957[p])
   D-Glucuronolactone + 2 H2O + NAD ⇌ D-Glucarate + H+ + NADH  (compartment p)
   Genes: GRMZM2G130440

13. D-Glucuronolactone NAD+ oxidoreductase (R02957[x])
   D-Glucuronolactone + 2 H2O + NAD ⇌ D-Glucarate + H+ + NADH  (compartment x)
   Genes: GRMZM2G130440

14. D-Glucuronolactone NAD+ oxidoreductase (R02957[d])
   D-Glucuronolactone + 2 H2O + NAD ⇌ D-Glucarate + H+ + NADH  (d)
   Genes: GRMZM2G130440

15. D-Glucuronolactone NAD+ oxidoreductase (R02957[n])
   D-Glucuronolactone + 2 H2O + NAD ⇌ D-Glucarate + H+ + NADH  (nucleus)
   Genes: GRMZM2G130440

16. D-Glucuronolactone NAD+ oxidoreductase (R02957[q])
   D-Glucuronolactone + 2 H2O + NAD ⇌ D-Glucarate + NADH + H+  (q)
   Genes: GRMZM2G130440

17. L-gulono-1,4-lactone oxygen 2-oxidoreductase (R03184[c])
   Oxygen + L-Gulono-1,4-Lactone → Hydrogen Peroxide + L-Xylo-Hexulonolactone  (cytosol)

18. rxn00449 (R00647[c])
   L-Xylo-Hexulonolactone → Ascorbate  (cytosol)

19. L-Galactono-1,4-lactone oxygen 3-oxidoreductase (R00643[c])
   Oxygen + L-Galactono-1,4-Lactone ⇌ Hydrogen Peroxide + Ascorbate  (cytosol)

20. L-ascorbate hydrogen-peroxide oxidoreductase (R00644[c])
   Hydrogen Peroxide + Ascorbate → 2 H2O + Dehydroascorbate  (cytosol)
   Genes: GRMZM2G047968 or GRMZM2G120517 or GRMZM2G006791 or GRMZM2G054300 or GRMZM2G093346 or GRMZM2G150356 or GRMZM2G137839 or GRMZM2G460406 or GRMZM2G081160 or GRMZM2G014397 or GRMZM2G332922 or GRMZM2G004211 or GRMZM2G316256 or GRMZM2G557799 or apx2

21. L-ascorbate oxygen oxidoreductase (R00068[c])
   2 Dehydroascorbate + 2 H2O → 2 Ascorbate + Oxygen  (cytosol)
   Genes: GRMZM2G360529 or GRMZM2G141376 or GRMZM2G360529 or GRMZM2G386170 or GRMZM2G360529 or GRMZM2G142584 or GRMZM2G360529 or GRMZM2G068682 or GRMZM2G360529 or GRMZM2G043301 or GRMZM2G360529 or GRMZM2G064106 or GRMZM2G360529 or GRMZM2G163535 or GRMZM2G360529 or GRMZM2G076225 or GRMZM2G360529 or GRMZM2G416509 or GRMZM2G360529 or GRMZM2G129064 or GRMZM2G360529 or GRMZM2G076985 or GRMZM2G360529 or GRMZM2G157929 or GRMZM2G360529 or AC177897.2_FGP022 or GRMZM2G141376 or GRMZM2G386170 or GRMZM2G141376 or GRMZM2G142584 or GRMZM2G141376 or GRMZM2G068682 or GRMZM2G141376 or GRMZM2G043301 or GRMZM2G141376 or GRMZM2G064106 or GRMZM2G141376 or GRMZM2G163535 or GRMZM2G141376 or GRMZM2G076225 or GRMZM2G141376 or GRMZM2G416509 or GRMZM2G141376 or GRMZM2G129064 or GRMZM2G141376 or GRMZM2G076985 or GRMZM2G141376 or GRMZM2G157929 or GRMZM2G141376 or AC177897.2_FGP022 or GRMZM2G386170 or GRMZM2G142584 or GRMZM2G386170 or GRMZM2G068682 or GRMZM2G386170 or GRMZM2G043301 or GRMZM2G386170 or GRMZM2G064106 or GRMZM2G386170 or GRMZM2G163535 or GRMZM2G386170 or GRMZM2G076225 or GRMZM2G386170 or GRMZM2G416509 or GRMZM2G386170 or GRMZM2G129064 or GRMZM2G386170 or GRMZM2G076985 or GRMZM2G386170 or GRMZM2G157929 or GRMZM2G386170 or AC177897.2_FGP022 or GRMZM2G142584 or GRMZM2G068682 or GRMZM2G142584 or GRMZM2G043301 or GRMZM2G142584 or GRMZM2G064106 or GRMZM2G142584 or GRMZM2G163535 or GRMZM2G142584 or GRMZM2G076225 or GRMZM2G142584 or GRMZM2G416509 or GRMZM2G142584 or GRMZM2G129064 or GRMZM2G142584 or GRMZM2G076985 or GRMZM2G142584 or GRMZM2G157929 or GRMZM2G142584 or AC177897.2_FGP022 or GRMZM2G068682 or GRMZM2G043301 or GRMZM2G068682 or GRMZM2G064106 or GRMZM2G068682 or GRMZM2G163535 or GRMZM2G068682 or GRMZM2G076225 or GRMZM2G068682 or GRMZM2G416509 or GRMZM2G068682 or GRMZM2G129064 or GRMZM2G068682 or GRMZM2G076985 or GRMZM2G068682 or GRMZM2G157929 or GRMZM2G068682 or AC177897.2_FGP022 or GRMZM2G043301 or GRMZM2G064106 or GRMZM2G043301 or GRMZM2G163535 or GRMZM2G043301 or GRMZM2G076225 or GRMZM2G043301 or GRMZM2G416509 or GRMZM2G043301 or GRMZM2G129064 or GRMZM2G043301 or GRMZM2G076985 or GRMZM2G043301 or GRMZM2G157929 or GRMZM2G043301 or AC177897.2_FGP022 or GRMZM2G064106 or GRMZM2G163535 or GRMZM2G064106 or GRMZM2G076225 or GRMZM2G064106 or GRMZM2G416509 or GRMZM2G064106 or GRMZM2G129064 or GRMZM2G064106 or GRMZM2G076985 or GRMZM2G064106 or GRMZM2G157929 or GRMZM2G064106 or AC177897.2_FGP022 or GRMZM2G163535 or GRMZM2G076225 or GRMZM2G163535 or GRMZM2G416509 or GRMZM2G163535 or GRMZM2G129064 or GRMZM2G163535 or GRMZM2G076985 or GRMZM2G163535 or GRMZM2G157929 or GRMZM2G163535 or AC177897.2_FGP022 or GRMZM2G076225 or GRMZM2G416509 or GRMZM2G076225 or GRMZM2G129064 or GRMZM2G076225 or GRMZM2G076985 or GRMZM2G076225 or GRMZM2G157929 or GRMZM2G076225 or AC177897.2_FGP022 or GRMZM2G416509 or GRMZM2G129064 or GRMZM2G416509 or GRMZM2G076985 or GRMZM2G416509 or GRMZM2G157929 or GRMZM2G416509 or AC177897.2_FGP022 or GRMZM2G129064 or GRMZM2G076985 or GRMZM2G129064 or GRMZM2G157929 or GRMZM2G129064 or AC177897.2_FGP022 or GRMZM2G076985 or GRMZM2G157929 or GRMZM2G076985 or AC177897.2_FGP022 or GRMZM2G157929 or AC177897.2_FGP022 or GRMZM2G141376

22. glutathione dehydroascorbate oxidoreductase (R01108[c])
   2 Glutathione + Dehydroascorbate → Glutathione Disulfide + Ascorbate  (cytosol)
   Genes: GRMZM5G855672 or GRMZM2G005710 or GRMZM5G855672 or GRMZM2G035502 or GRMZM5G855672 or GRMZM5G826194 or GRMZM2G005710 or GRMZM2G035502 or GRMZM2G005710 or GRMZM5G826194 or GRMZM2G035502 or GRMZM5G826194

23. L-gulono-1,4-lactone oxygen 2-oxidoreductase (R03184[d])
   Oxygen + L-Gulono-1,4-Lactone → Hydrogen Peroxide + L-Xylo-Hexulonolactone  (d)

24. rxn00449 (R00647[d])
   L-Xylo-Hexulonolactone → Ascorbate  (d)

25. L-Galactono-1,4-lactone oxygen 3-oxidoreductase (R00643[d])
   Oxygen + L-Galactono-1,4-Lactone ⇌ Hydrogen Peroxide + Ascorbate  (d)

26. L-ascorbate hydrogen-peroxide oxidoreductase (R00644[d])
   Hydrogen Peroxide + Ascorbate → 2 H2O + Dehydroascorbate  (d)
   Genes: GRMZM2G047968 or GRMZM2G120517 or GRMZM2G006791 or GRMZM2G054300 or GRMZM2G093346 or GRMZM2G150356 or GRMZM2G137839 or GRMZM2G460406 or GRMZM2G081160 or GRMZM2G014397 or GRMZM2G332922 or GRMZM2G004211 or GRMZM2G316256 or GRMZM2G557799 or apx2

27. L-ascorbate oxygen oxidoreductase (R00068[d])
   2 Dehydroascorbate + 2 H2O → 2 Ascorbate + Oxygen  (d)
   Genes: GRMZM2G360529 or GRMZM2G141376 or GRMZM2G360529 or GRMZM2G386170 or GRMZM2G360529 or GRMZM2G142584 or GRMZM2G360529 or GRMZM2G068682 or GRMZM2G360529 or GRMZM2G043301 or GRMZM2G360529 or GRMZM2G064106 or GRMZM2G360529 or GRMZM2G163535 or GRMZM2G360529 or GRMZM2G076225 or GRMZM2G360529 or GRMZM2G416509 or GRMZM2G360529 or GRMZM2G129064 or GRMZM2G360529 or GRMZM2G076985 or GRMZM2G360529 or GRMZM2G157929 or GRMZM2G360529 or AC177897.2_FGP022 or GRMZM2G141376 or GRMZM2G386170 or GRMZM2G141376 or GRMZM2G142584 or GRMZM2G141376 or GRMZM2G068682 or GRMZM2G141376 or GRMZM2G043301 or GRMZM2G141376 or GRMZM2G064106 or GRMZM2G141376 or GRMZM2G163535 or GRMZM2G141376 or GRMZM2G076225 or GRMZM2G141376 or GRMZM2G416509 or GRMZM2G141376 or GRMZM2G129064 or GRMZM2G141376 or GRMZM2G076985 or GRMZM2G141376 or GRMZM2G157929 or GRMZM2G141376 or AC177897.2_FGP022 or GRMZM2G386170 or GRMZM2G142584 or GRMZM2G386170 or GRMZM2G068682 or GRMZM2G386170 or GRMZM2G043301 or GRMZM2G386170 or GRMZM2G064106 or GRMZM2G386170 or GRMZM2G163535 or GRMZM2G386170 or GRMZM2G076225 or GRMZM2G386170 or GRMZM2G416509 or GRMZM2G386170 or GRMZM2G129064 or GRMZM2G386170 or GRMZM2G076985 or GRMZM2G386170 or GRMZM2G157929 or GRMZM2G386170 or AC177897.2_FGP022 or GRMZM2G142584 or GRMZM2G068682 or GRMZM2G142584 or GRMZM2G043301 or GRMZM2G142584 or GRMZM2G064106 or GRMZM2G142584 or GRMZM2G163535 or GRMZM2G142584 or GRMZM2G076225 or GRMZM2G142584 or GRMZM2G416509 or GRMZM2G142584 or GRMZM2G129064 or GRMZM2G142584 or GRMZM2G076985 or GRMZM2G142584 or GRMZM2G157929 or GRMZM2G142584 or AC177897.2_FGP022 or GRMZM2G068682 or GRMZM2G043301 or GRMZM2G068682 or GRMZM2G064106 or GRMZM2G068682 or GRMZM2G163535 or GRMZM2G068682 or GRMZM2G076225 or GRMZM2G068682 or GRMZM2G416509 or GRMZM2G068682 or GRMZM2G129064 or GRMZM2G068682 or GRMZM2G076985 or GRMZM2G068682 or GRMZM2G157929 or GRMZM2G068682 or AC177897.2_FGP022 or GRMZM2G043301 or GRMZM2G064106 or GRMZM2G043301 or GRMZM2G163535 or GRMZM2G043301 or GRMZM2G076225 or GRMZM2G043301 or GRMZM2G416509 or GRMZM2G043301 or GRMZM2G129064 or GRMZM2G043301 or GRMZM2G076985 or GRMZM2G043301 or GRMZM2G157929 or GRMZM2G043301 or AC177897.2_FGP022 or GRMZM2G064106 or GRMZM2G163535 or GRMZM2G064106 or GRMZM2G076225 or GRMZM2G064106 or GRMZM2G416509 or GRMZM2G064106 or GRMZM2G129064 or GRMZM2G064106 or GRMZM2G076985 or GRMZM2G064106 or GRMZM2G157929 or GRMZM2G064106 or AC177897.2_FGP022 or GRMZM2G163535 or GRMZM2G076225 or GRMZM2G163535 or GRMZM2G416509 or GRMZM2G163535 or GRMZM2G129064 or GRMZM2G163535 or GRMZM2G076985 or GRMZM2G163535 or GRMZM2G157929 or GRMZM2G163535 or AC177897.2_FGP022 or GRMZM2G076225 or GRMZM2G416509 or GRMZM2G076225 or GRMZM2G129064 or GRMZM2G076225 or GRMZM2G076985 or GRMZM2G076225 or GRMZM2G157929 or GRMZM2G076225 or AC177897.2_FGP022 or GRMZM2G416509 or GRMZM2G129064 or GRMZM2G416509 or GRMZM2G076985 or GRMZM2G416509 or GRMZM2G157929 or GRMZM2G416509 or AC177897.2_FGP022 or GRMZM2G129064 or GRMZM2G076985 or GRMZM2G129064 or GRMZM2G157929 or GRMZM2G129064 or AC177897.2_FGP022 or GRMZM2G076985 or GRMZM2G157929 or GRMZM2G076985 or AC177897.2_FGP022 or GRMZM2G157929 or AC177897.2_FGP022 or GRMZM2G141376

28. glutathione dehydroascorbate oxidoreductase (R01108[d])
   Dehydroascorbate + 2 Glutathione → Glutathione Disulfide + Ascorbate  (d)
   Genes: GRMZM5G855672 or GRMZM2G005710 or GRMZM5G855672 or GRMZM2G035502 or GRMZM5G855672 or GRMZM5G826194 or GRMZM2G005710 or GRMZM2G035502 or GRMZM2G005710 or GRMZM5G826194 or GRMZM2G035502 or GRMZM5G826194

29. rxn07487 (R07672[c])
   GDP-Mannose ⇌ GDP-L-Gulose  (cytosol)
   Genes: GRMZM2G124434

30. rxn07487 (R07672[m])
   GDP-Mannose ⇌ GDP-L-Gulose  (mitochondrion)
   Genes: GRMZM2G124434

31. rxn07488 (R07673[m])
   GDP-L-Gulose ⇌ GDP-L-Galactose  (mitochondrion)
   Genes: GRMZM2G124434

32. rxn07487 (R07672[p])
   GDP-Mannose ⇌ GDP-L-Gulose  (compartment p)
   Genes: GRMZM2G124434

33. rxn07488 (R07673[p])
   GDP-L-Gulose ⇌ GDP-L-Galactose  (compartment p)
   Genes: GRMZM2G124434

34. rxn07493 (R07678[p])
   Orthophosphate + GDP-L-Galactose → GDP + L-Galactose 1-Phosphate  (compartment p)
   Genes: GRMZM2G057186

35. rxn07487 (R07672[x])
   GDP-Mannose ⇌ GDP-L-Gulose  (compartment x)
   Genes: GRMZM2G124434

36. rxn07488 (R07673[x])
   GDP-L-Gulose ⇌ GDP-L-Galactose  (compartment x)
   Genes: GRMZM2G124434

37. rxn07487 (R07672[d])
   GDP-Mannose ⇌ GDP-L-Gulose  (d)
   Genes: GRMZM2G124434

38. rxn07487 (R07672[q])
   GDP-Mannose ⇌ GDP-L-Gulose  (q)
   Genes: GRMZM2G124434

39. rxn07488 (R07673[q])
   GDP-L-Gulose ⇌ GDP-L-Galactose  (q)
   Genes: GRMZM2G124434

40. rxn07493 (R07678[q])
   Orthophosphate + GDP-L-Galactose → GDP + L-Galactose 1-Phosphate  (q)
   Genes: GRMZM2G057186

41. rxn07489 (R07674[c])
   H2O + L-Galactose 1-Phosphate → L-Galactose + Orthophosphate  (cytosol)
   Genes: GRMZM2G034417

42. L-galactose NAD+ 1-oxidoreductase (R07675[c])
   NAD + L-Galactose → H+ + NADH + L-Galactono-1,4-Lactone  (cytosol)
   Genes: GRMZM2G126002

43. L-Galactono-1,4-lactone ferricytochrome-c oxidoreductase (R00640[c])
   L-Galactono-1,4-Lactone + 2 Cytochromes-C-Oxidized → 2 H+ + 2 Cytochromes-C-Reduced + Ascorbate  (cytosol)
   Genes: GRMZM2G036634 or GRMZM2G469969

44. rxn07495 (R07680[c])
   H2O + L-Galactono-1,4-Lactone ⇌ L-Galactonate  (cytosol)
   Genes: GRMZM2G005346

45. rxn07489 (R07674[d])
   H2O + L-Galactose 1-Phosphate → L-Galactose + Orthophosphate  (d)
   Genes: GRMZM2G034417

46. L-galactose NAD+ 1-oxidoreductase (R07675[d])
   NAD + L-Galactose → H+ + NADH + L-Galactono-1,4-Lactone  (d)
   Genes: GRMZM2G126002

47. L-Galactono-1,4-lactone ferricytochrome-c oxidoreductase (R00640[d])
   L-Galactono-1,4-Lactone + 2 Cytochromes-C-Oxidized → 2 H+ + 2 Cytochromes-C-Reduced + Ascorbate  (d)
   Genes: GRMZM2G036634 or GRMZM2G469969

48. rxn07495 (R07680[d])
   H2O + L-Galactono-1,4-Lactone ⇌ L-Galactonate  (d)
   Genes: GRMZM2G005346

49. L-ascorbate 6-phosphate lactonase (R07677[c])
   L-Ascorbate 6-Phosphate + H2O ⇌ 3-Dehydro-L-Gulonate 6-Phosphate  (cytosol)
   Genes: GRMZM2G129761

50. L-ascorbate 6-phosphate lactonase (R07677[m])
   L-Ascorbate 6-Phosphate + H2O ⇌ 3-Dehydro-L-Gulonate 6-Phosphate  (mitochondrion)
   Genes: GRMZM2G129761

51. L-ascorbate 6-phosphate lactonase (R07677[p])
   L-Ascorbate 6-Phosphate + H2O ⇌ 3-Dehydro-L-Gulonate 6-Phosphate  (compartment p)
   Genes: GRMZM2G129761

52. L-ascorbate 6-phosphate lactonase (R07677[x])
   L-Ascorbate 6-Phosphate + H2O ⇌ 3-Dehydro-L-Gulonate 6-Phosphate  (compartment x)
   Genes: GRMZM2G129761

53. L-ascorbate 6-phosphate lactonase (R07677[d])
   L-Ascorbate 6-Phosphate + H2O ⇌ 3-Dehydro-L-Gulonate 6-Phosphate  (d)
   Genes: GRMZM2G129761

54. L-ascorbate 6-phosphate lactonase (R07677[q])
   L-Ascorbate 6-Phosphate + H2O ⇌ 3-Dehydro-L-Gulonate 6-Phosphate  (q)
   Genes: GRMZM2G129761

55. L-ascorbate oxygen oxidoreductase (R00068[x])
   2 Dehydroascorbate + 2 H2O → Oxygen + 2 Ascorbate  (compartment x)
   Genes: GRMZM2G360529 or GRMZM2G141376 or GRMZM2G360529 or GRMZM2G386170 or GRMZM2G360529 or GRMZM2G142584 or GRMZM2G360529 or GRMZM2G068682 or GRMZM2G360529 or GRMZM2G043301 or GRMZM2G360529 or GRMZM2G064106 or GRMZM2G360529 or GRMZM2G163535 or GRMZM2G360529 or GRMZM2G076225 or GRMZM2G360529 or GRMZM2G416509 or GRMZM2G360529 or GRMZM2G129064 or GRMZM2G360529 or GRMZM2G076985 or GRMZM2G360529 or GRMZM2G157929 or GRMZM2G360529 or AC177897.2_FGP022 or GRMZM2G141376 or GRMZM2G386170 or GRMZM2G141376 or GRMZM2G142584 or GRMZM2G141376 or GRMZM2G068682 or GRMZM2G141376 or GRMZM2G043301 or GRMZM2G141376 or GRMZM2G064106 or GRMZM2G141376 or GRMZM2G163535 or GRMZM2G141376 or GRMZM2G076225 or GRMZM2G141376 or GRMZM2G416509 or GRMZM2G141376 or GRMZM2G129064 or GRMZM2G141376 or GRMZM2G076985 or GRMZM2G141376 or GRMZM2G157929 or GRMZM2G141376 or AC177897.2_FGP022 or GRMZM2G386170 or GRMZM2G142584 or GRMZM2G386170 or GRMZM2G068682 or GRMZM2G386170 or GRMZM2G043301 or GRMZM2G386170 or GRMZM2G064106 or GRMZM2G386170 or GRMZM2G163535 or GRMZM2G386170 or GRMZM2G076225 or GRMZM2G386170 or GRMZM2G416509 or GRMZM2G386170 or GRMZM2G129064 or GRMZM2G386170 or GRMZM2G076985 or GRMZM2G386170 or GRMZM2G157929 or GRMZM2G386170 or AC177897.2_FGP022 or GRMZM2G142584 or GRMZM2G068682 or GRMZM2G142584 or GRMZM2G043301 or GRMZM2G142584 or GRMZM2G064106 or GRMZM2G142584 or GRMZM2G163535 or GRMZM2G142584 or GRMZM2G076225 or GRMZM2G142584 or GRMZM2G416509 or GRMZM2G142584 or GRMZM2G129064 or GRMZM2G142584 or GRMZM2G076985 or GRMZM2G142584 or GRMZM2G157929 or GRMZM2G142584 or AC177897.2_FGP022 or GRMZM2G068682 or GRMZM2G043301 or GRMZM2G068682 or GRMZM2G064106 or GRMZM2G068682 or GRMZM2G163535 or GRMZM2G068682 or GRMZM2G076225 or GRMZM2G068682 or GRMZM2G416509 or GRMZM2G068682 or GRMZM2G129064 or GRMZM2G068682 or GRMZM2G076985 or GRMZM2G068682 or GRMZM2G157929 or GRMZM2G068682 or AC177897.2_FGP022 or GRMZM2G043301 or GRMZM2G064106 or GRMZM2G043301 or GRMZM2G163535 or GRMZM2G043301 or GRMZM2G076225 or GRMZM2G043301 or GRMZM2G416509 or GRMZM2G043301 or GRMZM2G129064 or GRMZM2G043301 or GRMZM2G076985 or GRMZM2G043301 or GRMZM2G157929 or GRMZM2G043301 or AC177897.2_FGP022 or GRMZM2G064106 or GRMZM2G163535 or GRMZM2G064106 or GRMZM2G076225 or GRMZM2G064106 or GRMZM2G416509 or GRMZM2G064106 or GRMZM2G129064 or GRMZM2G064106 or GRMZM2G076985 or GRMZM2G064106 or GRMZM2G157929 or GRMZM2G064106 or AC177897.2_FGP022 or GRMZM2G163535 or GRMZM2G076225 or GRMZM2G163535 or GRMZM2G416509 or GRMZM2G163535 or GRMZM2G129064 or GRMZM2G163535 or GRMZM2G076985 or GRMZM2G163535 or GRMZM2G157929 or GRMZM2G163535 or AC177897.2_FGP022 or GRMZM2G076225 or GRMZM2G416509 or GRMZM2G076225 or GRMZM2G129064 or GRMZM2G076225 or GRMZM2G076985 or GRMZM2G076225 or GRMZM2G157929 or GRMZM2G076225 or AC177897.2_FGP022 or GRMZM2G416509 or GRMZM2G129064 or GRMZM2G416509 or GRMZM2G076985 or GRMZM2G416509 or GRMZM2G157929 or GRMZM2G416509 or AC177897.2_FGP022 or GRMZM2G129064 or GRMZM2G076985 or GRMZM2G129064 or GRMZM2G157929 or GRMZM2G129064 or AC177897.2_FGP022 or GRMZM2G076985 or GRMZM2G157929 or GRMZM2G076985 or AC177897.2_FGP022 or GRMZM2G157929 or AC177897.2_FGP022 or GRMZM2G141376

56. NADH monodehydroascorbate oxidoreductase (R00095[x])
   NAD + 2 Ascorbate → H+ + NADH + 2 Monodehydroascorbate  (compartment x)
   Genes: GRMZM2G134708 or GRMZM2G702184 or GRMZM2G084881 or GRMZM2G009633 or GRMZM2G320307 or GRMZM2G087259 or GRMZM2G088208 or GRMZM2G113165 or GRMZM2G113191

57. L-ascorbate hydrogen-peroxide oxidoreductase (R00644[x])
   Hydrogen Peroxide + Ascorbate → 2 H2O + Dehydroascorbate  (compartment x)
   Genes: GRMZM2G047968 or GRMZM2G120517 or GRMZM2G006791 or GRMZM2G054300 or GRMZM2G093346 or GRMZM2G150356 or GRMZM2G137839 or GRMZM2G460406 or GRMZM2G081160 or GRMZM2G014397 or GRMZM2G332922 or GRMZM2G004211 or GRMZM2G316256 or GRMZM2G557799 or apx2

58. NADH monodehydroascorbate oxidoreductase (R00095[p])
   2 Ascorbate + NAD → 2 Monodehydroascorbate + H+ + NADH  (compartment p)
   Genes: GRMZM2G134708 or GRMZM2G702184 or GRMZM2G084881 or GRMZM2G009633 or GRMZM2G320307 or GRMZM2G087259 or GRMZM2G088208 or GRMZM2G113165 or GRMZM2G113191

59. NADH monodehydroascorbate oxidoreductase (R00095[q])
   2 Ascorbate + NAD → 2 Monodehydroascorbate + NADH + H+  (q)
   Genes: GRMZM2G134708 or GRMZM2G702184 or GRMZM2G084881 or GRMZM2G009633 or GRMZM2G320307 or GRMZM2G087259 or GRMZM2G088208 or GRMZM2G113165 or GRMZM2G113191

60. L-ascorbate hydrogen-peroxide oxidoreductase (R00644[p])
   Hydrogen Peroxide + Ascorbate → Dehydroascorbate + 2 H2O  (compartment p)
   Genes: GRMZM2G047968 or GRMZM2G120517 or GRMZM2G006791 or GRMZM2G054300 or GRMZM2G093346 or GRMZM2G150356 or GRMZM2G137839 or GRMZM2G460406 or GRMZM2G081160 or GRMZM2G014397 or GRMZM2G332922 or GRMZM2G004211 or GRMZM2G316256 or GRMZM2G557799 or apx2

61. glutathione dehydroascorbate oxidoreductase (R01108[p])
   2 Glutathione + Dehydroascorbate → Glutathione Disulfide + Ascorbate  (compartment p)
   Genes: GRMZM5G855672 or GRMZM2G005710 or GRMZM5G855672 or GRMZM2G035502 or GRMZM5G855672 or GRMZM5G826194 or GRMZM2G005710 or GRMZM2G035502 or GRMZM2G005710 or GRMZM5G826194 or GRMZM2G035502 or GRMZM5G826194

62. L-ascorbate hydrogen-peroxide oxidoreductase (R00644[q])
   Hydrogen Peroxide + Ascorbate → Dehydroascorbate + 2 H2O  (q)
   Genes: GRMZM2G047968 or GRMZM2G120517 or GRMZM2G006791 or GRMZM2G054300 or GRMZM2G093346 or GRMZM2G150356 or GRMZM2G137839 or GRMZM2G460406 or GRMZM2G081160 or GRMZM2G014397 or GRMZM2G332922 or GRMZM2G004211 or GRMZM2G316256 or GRMZM2G557799 or apx2

63. glutathione dehydroascorbate oxidoreductase (R01108[q])
   2 Glutathione + Dehydroascorbate → Glutathione Disulfide + Ascorbate  (q)
   Genes: GRMZM5G855672 or GRMZM2G005710 or GRMZM5G855672 or GRMZM2G035502 or GRMZM5G855672 or GRMZM5G826194 or GRMZM2G005710 or GRMZM2G035502 or GRMZM2G005710 or GRMZM5G826194 or GRMZM2G035502 or GRMZM5G826194

Genes: GRMZM2G360529, GRMZM2G141376, GRMZM2G386170, GRMZM2G142584, GRMZM2G068682, GRMZM2G043301, GRMZM2G064106, GRMZM2G163535, GRMZM2G076225, GRMZM2G416509, GRMZM2G129064, GRMZM2G076985, GRMZM2G157929, AC177897.2_FGP022, GRMZM2G134708, GRMZM2G702184, GRMZM2G084881, GRMZM2G009633, GRMZM2G320307, GRMZM2G087259, GRMZM2G088208, GRMZM2G113165, GRMZM2G113191, GRMZM2G036634, GRMZM2G469969, GRMZM2G047968, GRMZM2G120517, GRMZM2G006791, GRMZM2G054300, GRMZM2G093346, GRMZM2G150356, GRMZM2G137839, GRMZM2G460406, GRMZM2G081160, GRMZM2G014397, GRMZM2G332922, GRMZM2G004211, GRMZM2G316256, GRMZM2G557799, apx2, GRMZM2G124434, GRMZM5G855672, GRMZM2G005710, GRMZM2G035502, GRMZM5G826194, GRMZM2G126900, GRMZM2G130440, GRMZM2G034417, GRMZM2G126002, GRMZM2G129761, GRMZM2G057186, GRMZM2G005346